2702.108 (emmamglass/bacterialvaginosis_interactions): Lysine biosynthesis
Organism: Gardnerella vaginalis
4 reactions and 8 genes.
The model file names no subsystems; reactions are grouped by the subsystem or pathway that their identifiers have in BiGG, VMH, KEGG or MetaCyc, so a group may be only a fragment of its pathway.
Gene identifiers with a prefix, such as smn:SMA_1759, appear to be sequence matches in KEGG and can belong to other species.

reaction | equation | compartment | EC | gene rule | PMID
rxn01973_c: N-Succinyl-LL-2,6-diaminoheptanedioate amidohydrolase | N-Succinyl-L-2,6-diaminopimelate + H2O <-> Succinate + LL-2,6-Diaminopimelate | cytosol | 3.5.1.18 | smn:SMA_1759 | -
rxn03086_c: Acetyl-L,L-diaminopimelate aminotransferase | N-acetyl-LL-2,6-diaminopimelate + 2-Oxoglutarate <-> L-2-Acetamido-6-oxopimelate + L-Glutamate | cytosol | 2.6.1.- | ppy:PPE_03297 | -
rxn02011_c: Udp-N-Acetylmuramoyl-L-Alanyl-D-Glutamate:(L)-Meso-2,6-Diaminoheptanedioate Gamma-Ligase (Adp-Forming) | meso-2,6-Diaminopimelate + ATP + UDP-N-acetylmuramoyl-L-alanyl-D-glutamate -> UDP-N-acetylmuramoyl-L-alanyl-D-gamma-glutamyl-meso-2-6-diaminopimelate + ADP + Phosphate + H+ | cytosol | 6.3.2.13 | blo:BL1356 or mthm:FZP57_05255 or sclf:BB341_21610 or smur:BWP33_05770 | -
rxn13914_c: UDP-N-acetylmuramoyl-L-alanyl-D-glutamyl-meso-2,6-diaminopimeloyl-D-alanyl-D-alanine synthetase | Ala-Ala + UDP-N-acetylmuramoyl-L-alanyl-D-gamma-glutamyl-meso-2-6-diaminopimelate + ATP <-> ADP + Phosphate + H+ + UDP-N-acetylmuramoyl-L-alanyl-D-glutamyl-6-carboxy-L-lysyl-D-alanyl- D-alanine | cytosol | 6.3.2.10, 6.3.2.15 | slac:SKTS_14590 or gva:HMPREF0424_1105 | -